Path2Models BMID000000141370: Terpenoid backbone biosynthesis
Organism: Roseiflexus castenholzii (strain DSM 13941 / HLO8)
22 reactions and 18 genes.
The model assigns no subsystems; reactions are grouped by the KEGG pathway of their KEGG reaction, so a group may be only a fragment of its pathway. Arrows are two-way because the pipeline did not curate directions.

1. acetyl-CoA:acetoacetyl-CoA C-acetyltransferase (thioester-hydrolysing, carboxymethyl-forming), EC 2.3.3.10, 4.1.3.5
   H(+) + CoA + (3S)-3-hydroxy-3-methylglutaryl-CoA(5-) <-> acetoacetyl-CoA(4-) + H2O + acetyl-CoA(4-)  (intracellular)
   Genes: Rcas_0982

2. Acetyl-CoA:acetyl-CoA C-acetyltransferase, EC 2.3.1.16, 2.3.1.9
   CoA + acetoacetyl-CoA(4-) <-> 2 acetyl-CoA(4-)  (intracellular)
   Genes: Rcas_0702 or Rcas_0983 or Rcas_2480 or Rcas_3206

3. ATP:(R)-mevalonate 5-phosphotransferase, EC 2.7.1.36
   H(+) + (R)-5-phosphonatomevalonate(3-) + ADP <-> ATP + (R)-mevalonate  (intracellular)
   Genes: Rcas_1736 or MetaCyc_GH89_1758_MONOMER

4. (R)-Mevalonate:NAD+ oxidoreductase (CoA-acetylating), EC 1.1.1.88
   2 H(+) + 2 NADH(2-) + (3S)-3-hydroxy-3-methylglutaryl-CoA(5-) <-> CoA + (R)-mevalonate + 2 NAD(+)  (intracellular)
   Genes: Rcas_0981 or MetaCyc_GH89_991_MONOMER

5. (R)-Mevalonate:NADP+ oxidoreductase (CoA acylating), EC 1.1.1.34
   2 H(+) + (3S)-3-hydroxy-3-methylglutaryl-CoA(5-) + 2 NADPH <-> CoA + (R)-mevalonate + 2 NADP(+)  (intracellular)
   Genes: Rcas_0981

6. geranylgeranyl reductase, EC 1.3.1.83
   H(+) + Geranylgeranyl diphosphate + 3 NADPH <-> 3 NADP(+) + Phytyl diphosphate  (intracellular)
   Genes: Rcas_3751

7. isopentenyl-diphosphate:NAD(P)+ oxidoreductase, EC 1.17.1.2
   H2O + NADP(+) + Isopentenyl diphosphate <-> H(+) + NADPH + 1-hydroxy-2-methyl-2-(E)-butenyl 4-diphosphate  (intracellular)

8. dimethyallyl diphosphate:NADP+ oxidoreductase, EC 1.17.1.2
   Dimethylallyl diphosphate + H2O + NADP(+) <-> H(+) + NADPH + 1-hydroxy-2-methyl-2-(E)-butenyl 4-diphosphate  (intracellular)

9. (E)-4-hydroxy-3-methylbut-2-en-1-yl-diphosphate:oxidized ferredoxin oxidoreductase (hydrating), EC 1.17.7.1
   H(+) + 2-C-methyl-D-erythritol 2,4-cyclic diphosphate(2-) + 2 reduced ferredoxin <-> 2 oxidized ferredoxin + H2O + 1-hydroxy-2-methyl-2-(E)-butenyl 4-diphosphate  (intracellular)

10. 1-Deoxy-D-xylulose-5-phosphate isomeroreductase, EC 1.1.1.267
   H(+) + NADPH + 1-deoxy-D-xylulose 5-phosphate(2-) <-> 2-C-methyl-D-erythritol 4-phosphate(2-) + NADP(+)  (intracellular)

11. CTP: 2-C-Methyl-D-erythritol 4-phosphate cytidylyltransferase, EC 2.7.7.60
   H(+) + diphosphate(3-) + 4-CDP-2-C-methyl-D-erythritol(2-) <-> H(+) + 2-C-methyl-D-erythritol 4-phosphate(2-) + CTP(3-)  (intracellular)
   Genes: MetaCyc_GH89_666_MONOMER

12. 2-trans,6-trans-farnesol:NADP+ 1-oxidoreductase, EC 1.1.1.216
   H(+) + (2E,6E)-farnesal + NADPH <-> (2E,6E)-farnesol + NADP(+)  (intracellular)

13. Isopentenyl-diphosphate delta3-delta2-isomerase, EC 5.3.3.2
   Dimethylallyl diphosphate <-> Isopentenyl diphosphate  (intracellular)
   Genes: Rcas_2215 or MetaCyc_GH89_2240_MONOMER

14. ATP:(R)-5-diphosphomevalonate carboxy-lyase (adding ATP; isopentenyl-diphosphate-forming), EC 4.1.1.33
   H(+) + CO(2) + ADP + Isopentenyl diphosphate + phosphate <-> ATP + (R)-Mevalonate-5-diphosphate  (intracellular)
   Genes: Rcas_0936

15. GPPSYN-RXN, EC 2.5.1.1, 2.5.1.10, 2.5.1.29
   Dimethylallyl diphosphate + Isopentenyl diphosphate <-> Geranyl diphosphate + diphosphate(3-)  (intracellular)
   Genes: Rcas_1286

16. Geranyl-diphosphate:isopentenyl-diphosphate geranyltrans-transferase, EC 2.5.1.1, 2.5.1.10, 2.5.1.29
   Geranyl diphosphate + Isopentenyl diphosphate <-> diphosphate(3-) + Farnesyl diphosphate  (intracellular)
   Genes: Rcas_1286

17. (2E,6E)-farnesyl-diphosphate:isopentenyl-diphosphate cistransferase (adding 8 isopentenyl units), EC 2.5.1.31
   Farnesyl diphosphate + 8 Isopentenyl diphosphate <-> 8 diphosphate(3-) + Undecaprenyl diphosphate  (intracellular)
   Genes: Rcas_3929 or MetaCyc_GH89_3979_MONOMER

18. trans,trans-Farnesyl-diphosphate:isopentenyl-diphosphate farnesyltranstransferase, EC 2.5.1.29
   Farnesyl diphosphate + Isopentenyl diphosphate <-> diphosphate(3-) + Geranylgeranyl diphosphate  (intracellular)
   Genes: Rcas_1286

19. (2E,6E)-farnesyl-diphosphate:isopentenyl-diphosphate farnesyltranstransferase (adding 5 isopentenyl units), EC 2.5.1.90
   Farnesyl diphosphate + 5 Isopentenyl diphosphate <-> 5 diphosphate(3-) + all-trans-Octaprenyl diphosphate  (intracellular)
   Genes: Rcas_2323

20. ATP:4-(Cytidine 5'-diphospho)-2-C-methyl-D-erythritol 2-phosphotransferase, EC 2.7.1.148
   H(+) + 4-CDP-2-C-methyl-D-erythritol 2-phosphate + ADP <-> 4-CDP-2-C-methyl-D-erythritol(2-) + ATP  (intracellular)

21. 2-Phospho-4-(cytidine 5'-diphospho)-2-C-methyl-D-erythritol CMP-lyase (cyclizing), EC 4.6.1.12
   4-CDP-2-C-methyl-D-erythritol 2-phosphate <-> 2-C-methyl-D-erythritol 2,4-cyclic diphosphate(2-) + CMP  (intracellular)

22. 1-Deoxy-D-xylulose-5-phosphate pyruvate-lyase (carboxylating), EC 2.2.1.7
   H(+) + pyruvate + D-glyceraldehyde 3-phosphate <-> CO(2) + 1-deoxy-D-xylulose 5-phosphate(2-)  (intracellular)